One subsystem of 1196179.3 (emmamglass/PATHGENN), a genome-scale metabolic model of Listeria monocytogenes serotype 1/2a str. 99-6370: 4 reactions and 2 genes.
The model file names no subsystems; reactions are grouped by the subsystem or pathway that their identifiers have in BiGG, VMH, KEGG or MetaCyc, so a group may be only a fragment of its pathway.
The model names genes by KEGG entries, such as lmn:LM5578_2268. These are probably homologs, not this organism's own genes.

1. Glycochenodeoxycholate amidohydrolase, EC 3.5.1.24
   Glycochenodeoxycholate + H2O ⇌ Chenodiol + Glycine  (cytosol)
   Genes: lmn:LM5578_2268 or cbf:CLI_2250

2. Glycocholate amidohydrolase, EC 3.5.1.24
   Glycocholate + H2O ⇌ Cholate + Glycine  (cytosol)
   Genes: lmn:LM5578_2268 or cbf:CLI_2250

3. Taurocholate amidohydrolase, EC 3.5.1.24
   Taurocholate + H2O ⇌ Taurine + Cholate  (cytosol)
   Genes: lmn:LM5578_2268 or cbf:CLI_2250

4. chenodeoxycholoyltaurine amidohydrolase, EC 3.5.1.24, 3.5.1.74
   Taurochenodeoxycholate + H2O ⇌ Taurine + Chenodiol  (cytosol)
   Genes: lmn:LM5578_2268 or cbf:CLI_2250

Genes: lmn:LM5578_2268, cbf:CLI_2250

Subsystem: Primary bile acid biosynthesis